A KEGG organism pathway
Organism: Candidatus Nitrosopumilus sp. SW (Prokaryotes > Archaea > Nitrososphaerota > Nitrosopumilus)
The steps and any description are KEGG's general ones. This genome's genes are matched to them by orthology.

[Reactions]
  Succinate semialdehyde => Succinate. Succinate semialdehyde + NAD+ + H2O <=> Succinate + NADH + H+ (R00713, EC 1.2.1.16). Catalysed by succinate-semialdehyde dehydrogenase / glutarate-semialdehyde dehydrogenase: Nisw_05850.
  Succinate semialdehyde => Succinate. Succinate semialdehyde + NADP+ + H2O <=> Succinate + NADPH + H+ (R00714, EC 1.2.1.16, 1.2.1.79). Catalysed by succinate-semialdehyde dehydrogenase / glutarate-semialdehyde dehydrogenase: Nisw_05850.
  L-Glutamate <=> Ammonia + 2-Oxoglutarate. L-Glutamate + NAD+ + H2O <=> 2-Oxoglutarate + Ammonia + NADH + H+ (R00243, EC 1.4.1.2). Catalysed by glutamate dehydrogenase: Nisw_07175.
  L-Glutamate => L-Glutamine. ATP + L-Glutamate + Ammonia <=> ADP + Orthophosphate + L-Glutamine (R00253, EC 6.3.1.2). Catalysed by glutamine synthetase: glnA (Nisw_05055), glnA (Nisw_05155).
  L-Glutamine => Ammonia + L-Glutamate. L-Glutamine + H2O <=> L-Glutamate + Ammonia (R00256, EC 3.5.1.2, 6.3.5.5). Catalysed by carbamoyl-phosphate synthase large subunit: carB (Nisw_08035); carbamoyl-phosphate synthase small subunit: carA (Nisw_08030); phosphoribosylformylglycinamidine synthase subunit PurQ / glutaminase: purQ (Nisw_00880).
  L-Glutamine => Carbamoyl phosphate. 2 ATP + L-Glutamine + HCO3- + H2O <=> 2 ADP + Orthophosphate + L-Glutamate + Carbamoyl phosphate (R00575, EC 6.3.5.5). Catalysed by carbamoyl-phosphate synthase large subunit: carB; carbamoyl-phosphate synthase small subunit: carA.
  2-Oxoglutaramate => 2-Oxoglutarate. 2-Oxoglutaramate + H2O <=> 2-Oxoglutarate + Ammonia (R00269, EC 3.5.1.3). Catalysed by omega-amidase: Nisw_01650.
  L-Glutamine => D-Glucosamine 6-phosphate. L-Glutamine + D-Fructose 6-phosphate <=> L-Glutamate + D-Glucosamine 6-phosphate (R00768, EC 2.6.1.16). Catalysed by glutamine---fructose-6-phosphate transaminase (isomerizing): glmS (Nisw_03280).
  L-Glutamine => 5-Phosphoribosylamine. 5-Phosphoribosylamine + Diphosphate + L-Glutamate <=> L-Glutamine + 5-Phospho-alpha-D-ribose 1-diphosphate + H2O (R01072, EC 2.4.2.14). Catalysed by amidophosphoribosyltransferase: purF (Nisw_00870).
  2-Oxosuccinamate => Oxaloacetate. 2-Oxosuccinamate + H2O <=> Oxaloacetate + Ammonia (R00348, EC 3.5.1.3). Catalysed by omega-amidase: Nisw_01650.
  L-Aspartate <=> Oxaloacetate. L-Aspartate + 2-Oxoglutarate <=> Oxaloacetate + L-Glutamate (R00355, EC 2.6.1.1). Catalysed by aspartate aminotransferase: Nisw_00415, Nisw_02135.
  L-Aspartate => Fumarate. L-Aspartate <=> Fumarate + Ammonia (R00490, EC 4.3.1.1). Catalysed by aspartate ammonia-lyase: Nisw_07435.
  L-Aspartate <=> L-Asparagine. ATP + L-Aspartate + L-Glutamine + H2O <=> AMP + Diphosphate + L-Asparagine + L-Glutamate (R00578, EC 6.3.5.4). Catalysed by asparagine synthase (glutamine-hydrolysing): Nisw_06625, Nisw_08970.
  L-Aspartate => N6-(1,2-Dicarboxyethyl)-AMP. GTP + IMP + L-Aspartate <=> GDP + Orthophosphate + N6-(1,2-Dicarboxyethyl)-AMP (R01135, EC 6.3.4.4). Catalysed by adenylosuccinate synthase: Nisw_06870.
  N6-(1,2-Dicarboxyethyl)-AMP => Fumarate. N6-(1,2-Dicarboxyethyl)-AMP <=> Fumarate + AMP (R01083, EC 4.3.2.2). Catalysed by adenylosuccinate lyase: purB (Nisw_06715).
  L-Aspartate => N-Carbamoyl-L-aspartate. Carbamoyl phosphate + L-Aspartate <=> Orthophosphate + N-Carbamoyl-L-aspartate (R01397, EC 2.1.3.2). Catalysed by aspartate carbamoyltransferase catalytic subunit: pyrB (Nisw_05620); aspartate carbamoyltransferase regulatory subunit: Nisw_05615.
  L-Aspartate => N-(L-Arginino)succinate. ATP + L-Citrulline + L-Aspartate <=> AMP + Diphosphate + N-(L-Arginino)succinate (R01954, EC 6.3.4.5). Catalysed by argininosuccinate synthase: Nisw_07300.
  N-(L-Arginino)succinate => Fumarate. N-(L-Arginino)succinate <=> Fumarate + L-Arginine (R01086, EC 4.3.2.1). Catalysed by argininosuccinate lyase: argH (Nisw_03625).

Name of this pathway: Alanine, aspartate and glutamate metabolism - Candidatus Nitrosopumilus sp. SW
KEGG pathway niw00250
Class: Metabolism > Amino acid metabolism
